One subsystem of AGORA2 Streptococcus mutans TCI 278, a genome-scale metabolic model of Streptococcus mutans TCI 278, version 2.01: 11 reactions and 15 genes.

1. D-Arabinonate hydro-lyase
   D-Arabinonate ⇌ 2-Dehydro-3-deoxy-D-xylonate + H2O  (cytosol)
   Genes: WP_002268138.1 or WP_019320760.1

2. L-arabinitol:NADP oxidoreductase, EC 1.1.1.21
   L-arabinitol + NADP+ ⇌ L-arabinose + H+ + NADPH  (cytosol)
   Genes: KC5_RS0103655

3. L-arabinose isomerase, EC 5.3.1.4
   L-arabinose ⇌ L-Ribulose  (cytosol)
   Genes: KC5_RS0108005 or WP_002271014.1

4. D ribose aldose ketose isomerase
   D-ribose ⇌ D-ribulose  (cytosol)
   Genes: KC5_RS0102330

5. D-Galactono-1,4-lactone hydroxyacylhydrolase
   gamma-D-Galactonolactone + H2O ⇌ D-Galactonate + H+  (cytosol)
   Genes: WP_002267295.1

6. ATP:D-galacturonate 1-phosphotransferase
   ATP + D-Galacturonate ⇌ ADP + D-Galacturonate 1-phosphate  (cytosol)
   Genes: WP_002264340.1

7. glucuronate isomerase (D-glucuronate), EC 5.3.1.12
   D-glucuronate ⇌ D-Fructuronate  (cytosol)
   Genes: WP_002276905.1

8. glucuronate isomerase (D-galacturonate), EC 5.3.1.12
   D-Galacturonate ⇌ D-Tagaturonate  (cytosol)
   Genes: WP_002276905.1

9. L-ribulose-5-phosphate 3-epimerase, EC 5.1.3.22, 5.-.-.-
   L-Ribulose 5-phosphate ⇌ L-Xylulose 5-phosphate  (cytosol)
   Genes: KC5_RS0107725 or I6L88_RS00900 [WP_002263678.1]

10. L-ribulose-phosphate 4-epimerase, EC 5.1.3.4
   L-Ribulose 5-phosphate ⇌ D-xylulose 5-phosphate(2-)  (cytosol)
   Genes: KC5_RS0101110 or I6L88_RS07620 [WP_002267005.1]

11. xylose isomerase, EC 5.3.1.5
   aldehydo-D-xylose ⇌ D-xylulose  (cytosol)
   Genes: WP_002262911.1 or KC5_RS0101260

Subsystem: Pentose and glucuronate interconversions